A KEGG organism pathway
Organism: Burkholderia mallei 2002734299 (Prokaryotes > Bacteria > Betaproteobacteria > Burkholderia)
The steps and any description are KEGG's general ones. This genome's genes are matched to them by orthology.

Reaction sequence 1
1. Palmitoyl-CoA => trans-Hexadec-2-enoyl-CoA. Palmitoyl-CoA + FAD <=> trans-Hexadec-2-enoyl-CoA + FADH2 (R01279, EC 1.3.8.7, 1.3.8.8). Catalysed by acyl-CoA dehydrogenase: BM45_2141, BM45_400, BM45_2836, BM45_4279; long-chain-acyl-CoA dehydrogenase: BM45_56.
2. trans-Hexadec-2-enoyl-CoA <=> (S)-3-Hydroxyhexadecanoyl-CoA. (S)-3-Hydroxyhexadecanoyl-CoA <=> trans-Hexadec-2-enoyl-CoA + H2O (R04738, EC 4.2.1.17). Catalysed by enoyl-CoA hydratase: BM45_4862; 3-hydroxyacyl-CoA dehydrogenase / enoyl-CoA hydratase / 3-hydroxybutyryl-CoA epimerase: BM45_54.
3. (S)-3-Hydroxyhexadecanoyl-CoA <=> 3-Oxopalmitoyl-CoA. (S)-3-Hydroxyhexadecanoyl-CoA + NAD+ <=> 3-Oxopalmitoyl-CoA + NADH + H+ (R04737, EC 1.1.1.35). Catalysed by 3-hydroxyacyl-CoA dehydrogenase / enoyl-CoA hydratase / 3-hydroxybutyryl-CoA epimerase: BM45_54; 3-hydroxyacyl-CoA dehydrogenase: BM45_1466, BM45_523, BM45_2762.
4. 3-Oxopalmitoyl-CoA <=> Tetradecanoyl-CoA + Acetyl-CoA. Tetradecanoyl-CoA + Acetyl-CoA <=> CoA + 3-Oxopalmitoyl-CoA (R03991, EC 2.3.1.16). Catalysed by acetyl-CoA acyltransferase: BM45_1468, BM45_524.
5. Tetradecanoyl-CoA => trans-Tetradec-2-enoyl-CoA. Tetradecanoyl-CoA + FAD <=> trans-Tetradec-2-enoyl-CoA + FADH2 (R03990, EC 1.3.8.7, 1.3.8.8). Catalysed by acyl-CoA dehydrogenase: BM45_2141, BM45_400, BM45_2836, BM45_4279; long-chain-acyl-CoA dehydrogenase: BM45_56.
6. trans-Tetradec-2-enoyl-CoA <=> (S)-3-Hydroxytetradecanoyl-CoA. (S)-3-Hydroxytetradecanoyl-CoA <=> trans-Tetradec-2-enoyl-CoA + H2O (R04740, EC 4.2.1.17). Catalysed by enoyl-CoA hydratase: BM45_4862; 3-hydroxyacyl-CoA dehydrogenase / enoyl-CoA hydratase / 3-hydroxybutyryl-CoA epimerase: BM45_54.
7. (S)-3-Hydroxytetradecanoyl-CoA <=> 3-Oxotetradecanoyl-CoA. (S)-3-Hydroxytetradecanoyl-CoA + NAD+ <=> 3-Oxotetradecanoyl-CoA + NADH (R04739, EC 1.1.1.35). Catalysed by 3-hydroxyacyl-CoA dehydrogenase / enoyl-CoA hydratase / 3-hydroxybutyryl-CoA epimerase: BM45_54; 3-hydroxyacyl-CoA dehydrogenase: BM45_1466, BM45_523, BM45_2762.
8. 3-Oxotetradecanoyl-CoA <=> Lauroyl-CoA + Acetyl-CoA. Lauroyl-CoA + Acetyl-CoA <=> CoA + 3-Oxotetradecanoyl-CoA (R03858, EC 2.3.1.16). Catalysed by acetyl-CoA acyltransferase: BM45_1468, BM45_524.
9. Lauroyl-CoA => 2-trans-Dodecenoyl-CoA. Lauroyl-CoA + FAD <=> 2-trans-Dodecenoyl-CoA + FADH2 (R03857, EC 1.3.8.7, 1.3.8.8). Catalysed by acyl-CoA dehydrogenase: BM45_2141, BM45_400, BM45_2836, BM45_4279; long-chain-acyl-CoA dehydrogenase: BM45_56.
10. 2-trans-Dodecenoyl-CoA <=> (S)-3-Hydroxydodecanoyl-CoA. (S)-3-Hydroxydodecanoyl-CoA <=> 2-trans-Dodecenoyl-CoA + H2O (R04170, EC 4.2.1.17). Catalysed by enoyl-CoA hydratase: BM45_4862; 3-hydroxyacyl-CoA dehydrogenase / enoyl-CoA hydratase / 3-hydroxybutyryl-CoA epimerase: BM45_54.
11. (S)-3-Hydroxydodecanoyl-CoA <=> 3-Oxododecanoyl-CoA. (S)-3-Hydroxydodecanoyl-CoA + NAD+ <=> 3-Oxododecanoyl-CoA + NADH + H+ (R04741, EC 1.1.1.35). Catalysed by 3-hydroxyacyl-CoA dehydrogenase / enoyl-CoA hydratase / 3-hydroxybutyryl-CoA epimerase: BM45_54; 3-hydroxyacyl-CoA dehydrogenase: BM45_1466, BM45_523, BM45_2762.
12. 3-Oxododecanoyl-CoA <=> Decanoyl-CoA + Acetyl-CoA. Decanoyl-CoA + Acetyl-CoA <=> CoA + 3-Oxododecanoyl-CoA (R04742, EC 2.3.1.16). Catalysed by acetyl-CoA acyltransferase: BM45_1468, BM45_524.
13. Decanoyl-CoA => trans-Dec-2-enoyl-CoA. Decanoyl-CoA + FAD <=> trans-Dec-2-enoyl-CoA + FADH2 (R04754, EC 1.3.8.7, 1.3.8.8). Catalysed by acyl-CoA dehydrogenase: BM45_2141, BM45_400, BM45_2836, BM45_4279; long-chain-acyl-CoA dehydrogenase: BM45_56.
14. trans-Dec-2-enoyl-CoA <=> (S)-Hydroxydecanoyl-CoA. (S)-Hydroxydecanoyl-CoA <=> trans-Dec-2-enoyl-CoA + H2O (R04744, EC 4.2.1.17). Catalysed by enoyl-CoA hydratase: BM45_4862; 3-hydroxyacyl-CoA dehydrogenase / enoyl-CoA hydratase / 3-hydroxybutyryl-CoA epimerase: BM45_54.
15. (S)-Hydroxydecanoyl-CoA <=> 3-Oxodecanoyl-CoA. (S)-Hydroxydecanoyl-CoA + NAD+ <=> 3-Oxodecanoyl-CoA + NADH + H+ (R04743, EC 1.1.1.35). Catalysed by 3-hydroxyacyl-CoA dehydrogenase: BM45_1466, BM45_523, BM45_2762.
16. 3-Oxodecanoyl-CoA <=> Octanoyl-CoA + Acetyl-CoA. Octanoyl-CoA + Acetyl-CoA <=> CoA + 3-Oxodecanoyl-CoA (R03778, EC 2.3.1.16). Catalysed by acetyl-CoA acyltransferase: BM45_1468, BM45_524.
17. Octanoyl-CoA => trans-Oct-2-enoyl-CoA. Octanoyl-CoA + FAD <=> trans-Oct-2-enoyl-CoA + FADH2 (R03777, EC 1.3.8.7, 1.3.8.8). Catalysed by acyl-CoA dehydrogenase: BM45_2141, BM45_400, BM45_2836, BM45_4279; long-chain-acyl-CoA dehydrogenase: BM45_56.
18. trans-Oct-2-enoyl-CoA <=> (S)-3-Hydroxyoctanoyl-CoA. (S)-3-Hydroxyoctanoyl-CoA <=> trans-Oct-2-enoyl-CoA + H2O (R04746, EC 4.2.1.17). Catalysed by enoyl-CoA hydratase: BM45_4862; 3-hydroxyacyl-CoA dehydrogenase / enoyl-CoA hydratase / 3-hydroxybutyryl-CoA epimerase: BM45_54.
19. (S)-3-Hydroxyoctanoyl-CoA <=> 3-Oxooctanoyl-CoA. (S)-3-Hydroxyoctanoyl-CoA + NAD+ <=> 3-Oxooctanoyl-CoA + NADH + H+ (R04745, EC 1.1.1.35). Catalysed by 3-hydroxyacyl-CoA dehydrogenase / enoyl-CoA hydratase / 3-hydroxybutyryl-CoA epimerase: BM45_54; 3-hydroxyacyl-CoA dehydrogenase: BM45_1466, BM45_523, BM45_2762.
20. 3-Oxooctanoyl-CoA <=> Hexanoyl-CoA + Acetyl-CoA. Hexanoyl-CoA + Acetyl-CoA <=> CoA + 3-Oxooctanoyl-CoA (R04747, EC 2.3.1.16). Catalysed by acetyl-CoA acyltransferase: BM45_1468, BM45_524.
21. Hexanoyl-CoA => trans-Hex-2-enoyl-CoA. Hexanoyl-CoA + FAD <=> trans-Hex-2-enoyl-CoA + FADH2 (R04751, EC 1.3.8.7, 1.3.8.8). Catalysed by acyl-CoA dehydrogenase: BM45_2141, BM45_400, BM45_2836, BM45_4279; long-chain-acyl-CoA dehydrogenase: BM45_56.
22. trans-Hex-2-enoyl-CoA <=> (S)-Hydroxyhexanoyl-CoA. (S)-Hydroxyhexanoyl-CoA <=> trans-Hex-2-enoyl-CoA + H2O (R04749, EC 4.2.1.17). Catalysed by enoyl-CoA hydratase: BM45_4862; 3-hydroxyacyl-CoA dehydrogenase / enoyl-CoA hydratase / 3-hydroxybutyryl-CoA epimerase: BM45_54.
23. (S)-Hydroxyhexanoyl-CoA <=> 3-Oxohexanoyl-CoA. (S)-Hydroxyhexanoyl-CoA + NAD+ <=> 3-Oxohexanoyl-CoA + NADH + H+ (R04748, EC 1.1.1.35). Catalysed by 3-hydroxyacyl-CoA dehydrogenase / enoyl-CoA hydratase / 3-hydroxybutyryl-CoA epimerase: BM45_54; 3-hydroxyacyl-CoA dehydrogenase: BM45_1466, BM45_523, BM45_2762.
24. 3-Oxohexanoyl-CoA <=> Butanoyl-CoA + Acetyl-CoA. Acetyl-CoA + Butanoyl-CoA <=> CoA + 3-Oxohexanoyl-CoA (R01177, EC 2.3.1.16, 2.3.1.9). Catalysed by acetyl-CoA C-acetyltransferase: BM45_229, BM45_55, BM45_1468, BM45_1576, BM45_1581; acetyl-CoA acyltransferase: BM45_1468, BM45_524.
25. Butanoyl-CoA => Crotonoyl-CoA. Butanoyl-CoA + FAD <=> FADH2 + Crotonoyl-CoA (R01175, EC 1.3.8.7). Catalysed by acyl-CoA dehydrogenase: BM45_2141, BM45_400, BM45_2836, BM45_4279.
26. Crotonoyl-CoA <=> (S)-3-Hydroxybutanoyl-CoA. (S)-3-Hydroxybutanoyl-CoA <=> Crotonoyl-CoA + H2O (R03026, EC 4.2.1.17). Catalysed by enoyl-CoA hydratase: BM45_4862; 3-hydroxyacyl-CoA dehydrogenase / enoyl-CoA hydratase / 3-hydroxybutyryl-CoA epimerase: BM45_54.
27. (S)-3-Hydroxybutanoyl-CoA <=> Acetoacetyl-CoA. (S)-3-Hydroxybutanoyl-CoA + NAD+ <=> Acetoacetyl-CoA + NADH + H+ (R01975, EC 1.1.1.35). Catalysed by 3-hydroxyacyl-CoA dehydrogenase / enoyl-CoA hydratase / 3-hydroxybutyryl-CoA epimerase: BM45_54; 3-hydroxyacyl-CoA dehydrogenase: BM45_1466, BM45_523, BM45_2762.
28. Acetoacetyl-CoA <=> Acetyl-CoA. 2 Acetyl-CoA <=> CoA + Acetoacetyl-CoA (R00238, EC 2.3.1.16, 2.3.1.9). Catalysed by acetyl-CoA C-acetyltransferase: BM45_229, BM45_55, BM45_1468, BM45_1576, BM45_1581; acetyl-CoA acyltransferase: BM45_1468, BM45_524.

Further reactions
- Hexadecanoic acid <=> Palmitoyl-CoA. ATP + Hexadecanoic acid + CoA <=> AMP + Palmitoyl-CoA + Diphosphate (R01280, EC 6.2.1.3). Catalysed by long-chain-fatty-acid---CoA ligase: BM45_4947, BM45_1620, BM45_687.
- (S)-3-Hydroxybutanoyl-CoA <=> (R)-3-Hydroxybutanoyl-CoA (R03276, EC 5.1.2.3). Catalysed by 3-hydroxyacyl-CoA dehydrogenase / enoyl-CoA hydratase / 3-hydroxybutyryl-CoA epimerase: BM45_54.
- Glutaryl-CoA => Crotonoyl-CoA. Glutaryl-CoA + FAD <=> FADH2 + Crotonoyl-CoA + CO2 (R02487, EC 1.3.8.6). Catalysed by glutaryl-CoA dehydrogenase: BM45_848.
- Primary alcohol <=> Aldehyde. Primary alcohol + NAD+ <=> Aldehyde + NADH + H+ (R00623, EC 1.1.1.1). Catalysed by S-(hydroxymethyl)glutathione dehydrogenase / alcohol dehydrogenase: BM45_642.
- Aldehyde <=> Fatty acid. Aldehyde + NAD+ + H2O <=> Fatty acid + NADH + H+ (R00631, EC 1.2.1.3). Catalysed by aldehyde dehydrogenase (NAD+): BM45_1142, BM45_1591.
- Fatty acid => omega-Hydroxy fatty acid. Fatty acid + Oxygen + 2 Reduced rubredoxin + 2 H+ <=> omega-Hydroxy fatty acid + 2 Oxidized rubredoxin + H2O (R01347, EC 1.14.15.3). Catalysed by alkane 1-monooxygenase: BM45_1057.
- Oxidized rubredoxin => Reduced rubredoxin. 2 Reduced rubredoxin + NAD+ + H+ <=> 2 Oxidized rubredoxin + NADH (R02000, EC 1.18.1.3). Catalysed by 3-phenylpropionate/trans-cinnamate dioxygenase ferredoxin reductase component: BM45_3282.
- Reduced rubredoxin + Alkane => Primary alcohol + Oxidized rubredoxin. Alkane + 2 Reduced rubredoxin + Oxygen + 2 H+ <=> 2 Oxidized rubredoxin + Primary alcohol + H2O (R02281, EC 1.14.15.3). Catalysed by alkane 1-monooxygenase: BM45_1057.

The pathway described above: Fatty acid degradation - Burkholderia mallei 2002734299
KEGG pathway bmab00071
Class: Metabolism > Lipid metabolism

Modules complete in this genome
- beta-Oxidation, acyl-CoA synthesis (M00086)
- beta-Oxidation (M00087)
